Glyoxylate and dicarboxylate metabolism in Clostridium botulinum CDC_1436
Subsystem of 1408283.5 (emmamglass/PATHGENN), a genome-scale metabolic model of Clostridium botulinum CDC_1436. It holds 8 reactions and 19 genes.
The model file names no subsystems; reactions are grouped by the subsystem or pathway that their identifiers have in BiGG, VMH, KEGG or MetaCyc, so a group may be only a fragment of its pathway.
Gene identifiers with a prefix, such as cbi:CLJ_B0771, appear to be sequence matches in KEGG and can belong to other species.

1. Aminomethyltransferase, EC 1.4.4.2, 1.8.1.4, 2.1.2.10
   Glycine + Tetrahydrofolate + NAD <=> NADH + CO2 + NH3 + 5-10-Methylenetetrahydrofolate  (cytosol)
   Genes: cbi:CLJ_B0771 or cbi:CLJ_B0770 or cbi:CLJ_B0772 or cbi:CLJ_B1743 or cbi:CLJ_B0768 or cbi:CLJ_B0769

2. Oxalate Decarboxylase, EC 4.1.1.2
   Oxalate + H+ => CO2 + Formate  (cytosol)
   Genes: cbi:CLJ_B0900

3. Nad+ Oxidoreductase, EC 1.17.1.9, 1.2.1.2
   Formate + NAD => NADH + CO2  (cytosol)
   Genes: sul:SYO3AOP1_0029 or aak:AA2016_5393 or npp:PP1Y_AT21369 or tos:Theos_1375

4. (S)-2-Hydroxy-Acid Oxidase, EC 1.1.3.15
   O2 + Glycolate => Glyoxalate + H2O2  (cytosol)
   Genes: bts:Btus_1991 or cbb:CLD_3557

5. 2-Keto-4-Hydroxyglutaric Aldolase, EC 4.1.3.16, 4.1.3.42
   4-Hydroxy-2-oxoglutarate <=> Pyruvate + Glyoxalate  (cytosol)
   Genes: cbi:CLJ_B0346 or ksk:KSE_64910

6. Glycolate dehydrogenase (NAD), EC 1.1.1.26, 1.1.1.29, 1.1.99.14
   NAD + Glycolate <=> NADH + Glyoxalate + H+  (cytosol)
   Genes: afla:FHG64_18250

7. CAT, EC 1.11.1.21, 1.11.1.6
   2 H2O2 => 2 H2O + O2  (cytosol)
   Genes: rsa:RSal33209_0845 or cbv:U729_265

8. Hydroxypyruvate Aldose-Ketose-Isomerase, EC 5.3.1.22
   Hydroxypyruvate <=> Tartronate semialdehyde  (cytosol)
   Genes: cbj:H04402_02153

Genes: cbi:CLJ_B0771, cbi:CLJ_B0770, cbi:CLJ_B0772, cbi:CLJ_B1743, cbi:CLJ_B0768, cbi:CLJ_B0769, sul:SYO3AOP1_0029, aak:AA2016_5393, npp:PP1Y_AT21369, tos:Theos_1375, cbi:CLJ_B0900, bts:Btus_1991, cbb:CLD_3557, cbi:CLJ_B0346, ksk:KSE_64910, rsa:RSal33209_0845, cbv:U729_265, cbj:H04402_02153, afla:FHG64_18250